# Cardiolipin Biosynthesis CL(10:0/15:0/16:0/i-24:0) (SMP0599709)

Organism: Rattus norvegicus
Category: Metabolite Pathway / Metabolic
Propagated by homology from SMP0177849

## Summary
Cardiolipin (CL) is an important component of the inner mitochondrial membrane where it constitutes about 20% of the total lipid composition. It is essential for the optimal function of numerous enzymes that are involved in mitochondrial energy metabolism (Wikipedia). Cardiolipin biosynthesis occurs mainly in the mitochondria, but there also exists an alternative synthesis route for CDP-diacylglycerol that takes place in the endoplasmic reticulum. This second route may supplement this pathway. All membrane-localized enzymes are coloured dark green in the image. First, dihydroxyacetone phosphate (or glycerone phosphate) from glycolysis is used by the cytosolic enzyme glycerol-3-phosphate dehydrogenase [NAD(+)] to synthesize sn-glycerol 3-phosphate. Second, the mitochondrial outer membrane enzyme glycerol-3-phosphate acyltransferase esterifies an acyl-group to the sn-1 position of sn-glycerol 3-phosphate to form 1-acyl-sn-glycerol 3-phosphate (lysophosphatidic acid or LPA). Third, the enzyme 1-acyl-sn-glycerol-3-phosphate acyltransferase converts LPA into phosphatidic acid (PA or 1,2-diacyl-sn-glycerol 3-phosphate) by esterifying an acyl-group to the sn-2 position of the glycerol backbone. PA is then transferred to the inner mitochondrial membrane to continue cardiolipin synthesis. Fourth, magnesium-dependent phosphatidate cytidylyltransferase catalyzes the conversion of PA into CDP-diacylglycerol. Fifth, CDP-diacylglycerol--glycerol-3-phosphate 3-phosphatidyltransferase synthesizes phosphatidylglycerophosphate (PGP). Sixth, phosphatidylglycerophosphatase and protein-tyrosine phosphatase dephosphorylates PGP to form phosphatidylglycerol (PG). Last, cardiolipin synthase catalyzes the synthesis of cardiolipin by transferring a phosphatidyl group from a second CDP-diacylglycerol to PG. It requires a divalent metal cation cofactor.

## References
PMID 15057822, PMID 22673903, PMID 15489334, PMID 15632090